One subsystem of Lactobacillus plantarum strain TMW 1.1623 (Tjmoutinho/Lactobacillus), a genome-scale metabolic model of Lactiplantibacillus plantarum: 16 reactions and 21 genes.
The model file names no subsystems; reactions are grouped by the subsystem or pathway that their identifiers have in BiGG, VMH, KEGG or MetaCyc, so a group may be only a fragment of its pathway.

1. beta-D-Glucose:NAD+ 1-oxoreductase, EC 1.1.1.118, 1.1.1.47
   NAD + beta-D-Glucose <=> NADH + H+ + Gluconolactone  (cytosol)
   Genes: 1590_._472_._peg_._2428 or 1590_._472_._peg_._2428

2. beta-D-Glucose:NADP+ 1-oxoreductase, EC 1.1.1.119, 1.1.1.47
   NADP + beta-D-Glucose <=> NADPH + H+ + Gluconolactone  (cytosol)
   Genes: 1590_._472_._peg_._2428 or 1590_._472_._peg_._2428

3. ATP:D-ribose 5-phosphotransferase, EC 2.7.1.15
   ATP + D-Ribose <=> ADP + H+ + ribose-5-phosphate  (cytosol)
   Genes: 1590_._472_._peg_._1904 or 1590_._472_._peg_._3054

4. ATP:D-ribose-5-phosphate diphosphotransferase, EC 2.7.6.1
   ATP + ribose-5-phosphate <=> AMP + H+ + PRPP  (cytosol)
   Genes: 1590_._472_._peg_._1830 or 1590_._472_._peg_._404

5. Sedoheptulose-7-phosphate:D-glyceraldehyde-3-phosphate glycolaldehyde transferase, EC 2.2.1.1
   Glyceraldehyde3-phosphate + Sedoheptulose7-phosphate <=> ribose-5-phosphate + D-Xylulose5-phosphate  (cytosol)
   Genes: 1590_._472_._peg_._2659 or 1590_._472_._peg_._3008 or 1590_._472_._peg_._884

6. D-Ribose 1,5-phosphomutase, EC 5.4.2.2, 5.4.2.7
   Ribose 1-phosphate <=> ribose-5-phosphate  (cytosol)
   Genes: 1590_._472_._peg_._27 or 1590_._472_._peg_._54

7. D-Ribulose-5-phosphate 3-epimerase, EC 5.1.3.1
   D-Ribulose5-phosphate <=> D-Xylulose5-phosphate  (cytosol)
   Genes: 1590_._472_._peg_._1346

8. D-Xylulose 5-phosphate D-glyceraldehyde-3-phosphate-lyase (adding phosphate; acetyl-phosphate-forming), EC 4.1.2.22, 4.1.2.9
   Phosphate + D-Xylulose5-phosphate => H2O + Glyceraldehyde3-phosphate + Acetylphosphate  (cytosol)
   Genes: 1590_._472_._peg_._2240 or 1590_._472_._peg_._3020

9. 2-dehydro-3-deoxy-D-gluconate-6-phosphate D-glyceraldehyde-3-phosphate-lyase, EC 4.1.2.-, 4.1.2.14
   2-Keto-3-deoxy-6-phosphogluconate <=> Pyruvate + Glyceraldehyde3-phosphate  (cytosol)
   Genes: 1590_._472_._peg_._539 and 1590_._472_._peg_._539

10. sedoheptulose-7-phosphate:D-glyceraldehyde-3-phosphate glyceronetransferase, EC 2.2.1.2
   Glyceraldehyde3-phosphate + Sedoheptulose7-phosphate <=> D-fructose-6-phosphate + D-Erythrose4-phosphate  (cytosol)
   Genes: 1590_._472_._peg_._3009

11. ATP:2-dehydro-3-deoxy-D-gluconate 6-phosphotransferase, EC 2.7.1.178, 2.7.1.45
   ATP + 2-keto-3-deoxygluconate <=> ADP + H+ + 2-Keto-3-deoxy-6-phosphogluconate  (cytosol)
   Genes: 1590_._472_._peg_._94

12. Deoxyribokinase, EC 2.7.1.15
   ADP + H+ + deoxyribose-5-phosphate <=> ATP + Thyminose  (cytosol)
   Genes: 1590_._472_._peg_._1904 or 1590_._472_._peg_._3054

13. ATP:D-Gluconate 6-phosphotransferase, EC 2.7.1.12
   ATP + GLCN <=> ADP + H+ + 6-Phospho-D-gluconate  (cytosol)
   Genes: 1590_._472_._peg_._998 or 1590_._472_._peg_._998

14. 6-Phospho-D-gluconate:NADP+ 2-oxidoreductase (decarboxylating), EC 1.1.1.351, 1.1.1.44
   NADP + 6-Phospho-D-gluconate => NADPH + CO2 + D-Ribulose5-phosphate  (cytosol)
   Genes: 1590_._472_._peg_._1272 or 1590_._472_._peg_._999

15. beta-D-Glucose-6-phosphate:NADP+ 1-oxoreductase, EC 1.1.1.49
   NADP + beta-D-Glucose 6-phosphate <=> NADPH + H+ + 6-phospho-D-glucono-1-5-lactone  (cytosol)
   Genes: 1590_._472_._peg_._2259

16. 6-Phospho-D-glucono-1,5-lactone lactonohydrolase, EC 3.1.1.31
   H2O + 6-phospho-D-glucono-1-5-lactone => H+ + 6-Phospho-D-gluconate  (cytosol)
   Genes: 1590_._472_._peg_._1873

Genes: 1590_._472_._peg_._2428, 1590_._472_._peg_._539, 1590_._472_._peg_._1904, 1590_._472_._peg_._3054, 1590_._472_._peg_._94, 1590_._472_._peg_._1346, 1590_._472_._peg_._1873, 1590_._472_._peg_._3009, 1590_._472_._peg_._1830, 1590_._472_._peg_._404, 1590_._472_._peg_._1272, 1590_._472_._peg_._999, 1590_._472_._peg_._2240, 1590_._472_._peg_._3020, 1590_._472_._peg_._2659, 1590_._472_._peg_._3008, 1590_._472_._peg_._884, 1590_._472_._peg_._998, 1590_._472_._peg_._2259, 1590_._472_._peg_._27, 1590_._472_._peg_._54

Subsystem: Pentose phosphate pathway